MetaCyc:GDP-mannose biosynthesis in an organism or community that the file does not name
Subsystem of Model Exported from COBRA Toolbox (emilpaulitz/PCM), a genome-scale metabolic model of an organism or community that the file does not name. It holds 7 reactions and 1 gene.

1. D-mannose-6-phosphate aldose-ketose-isomerase, EC 5.3.1.8
   2 H+, proton + D-Mannose 6-phosphate + 0.44804 prot_standard -> D-Fructose 6-phosphate  (chloroplast)
   Rhea 12356, 12357; MetaNetX MNXR191977
   Note: Evidence and GPR from Uniprot or BRENDA

2. D-mannose-6-phosphate aldose-ketose-isomerase (reversible), EC 5.3.1.8
   D-Fructose 6-phosphate + 0.44804 prot_standard -> 2 H+, proton + D-Mannose 6-phosphate  (chloroplast)
   Rhea 12356, 12357; MetaNetX MNXR191977
   Note: Evidence and GPR from Uniprot or BRENDA

3. GTP:alpha-D-mannose-1-phosphate guanylyltransferase, EC 2.7.7.13
   H+, proton + D-Mannose 1-phosphate + Guanosine triphosphate + 0.44804 prot_standard -> Diphosphate, Pyrophosphate + GDP-mannose  (chloroplast)
   Rhea 15229, 15230; KEGG R00885; MetaNetX MNXR145509
   Note: Imported from aragem model, gpr from Uniprot

4. D-mannose 6-phosphate 1,6-phosphomutase, EC 5.4.2.8
   2 H+, proton + D-Mannose 6-phosphate + 0.44804 prot_standard -> D-Mannose 1-phosphate  (chloroplast)
   Rhea 11140, 11141; KEGG R01818; MetaNetX MNXR145703
   Note: Evidence and GPR from Uniprot or BRENDA

5. D-mannose 6-phosphate 1,6-phosphomutase (reversible), EC 5.4.2.8
   D-Mannose 1-phosphate + 0.44804 prot_standard -> 2 H+, proton + D-Mannose 6-phosphate  (chloroplast)
   Rhea 11140, 11141; KEGG R01818; MetaNetX MNXR145703
   Note: Evidence and GPR from Uniprot or BRENDA

6. alpha-D-Glucose 6-phosphate ketol-isomerase (reversible), EC 5.3.1.9
   D-Fructose 6-phosphate + 0.0239568 prot_G00980 -> alpha-D-Glucose 6-phosphate  (chloroplast)
   Genes: ATAre_6_4G31580
   Rhea 11816, 11817; KEGG R02740; MetaNetX MNXR197739

7. alpha-D-Glucose 6-phosphate ketol-isomerase, EC 5.3.1.9
   alpha-D-Glucose 6-phosphate + 0.00467626 prot_G00980 -> D-Fructose 6-phosphate  (chloroplast)
   Genes: ATAre_6_4G31580
   Rhea 11816, 11817; KEGG R02740; MetaNetX MNXR197739